AAA044N04Balanced (celawson87/reverseEcology): Anaerobic benzoate metabolism|Isoleucine degradation|Acetyl-CoA fermentation to Butyrate|Polyhydroxybutyrate metabolism|Fatty acid degradation regulons|Butanol Biosynthesis|Carbonate Biomineralization|n-Phenylalkanoic acid degradation|Valine degradation
Organism: an organism or community that the file does not name
9 reactions and 3 genes.

- H2O + Methacrylyl-CoA <=> (S)-3-Hydroxyisobutyryl-CoA in the cytoplasm. (S)-3-Hydroxyisobutyryl-CoA hydro-lyase (EC 4.2.1.17), encoded by kb|g.236173.CDS.390 or kb|g.236173.CDS.366 or kb|g.236173.CDS.91.
- (S)-3-Hydroxytetradecanoyl-CoA <=> H2O + (2E)-Tetradecenoyl-CoA in the cytoplasm. (S)-3-Hydroxytetradecanoyl-CoA hydro-lyase (EC 4.2.1.17, 4.2.1.74), encoded by kb|g.236173.CDS.390 or kb|g.236173.CDS.366 or kb|g.236173.CDS.91.
- (S)-Hydroxydecanoyl-CoA <=> H2O + (2E)-Decenoyl-CoA in the cytoplasm. (S)-Hydroxydecanoyl-CoA hydro-lyase (EC 4.2.1.17, 4.2.1.74), encoded by kb|g.236173.CDS.390 or kb|g.236173.CDS.366 or kb|g.236173.CDS.91.
- (S)-3-Hydroxydodecanoyl-CoA <=> H2O + (2E)-Dodecenoyl-CoA in the cytoplasm. (S)-3-Hydroxydodecanoyl-CoA hydro-lyase (EC 4.2.1.17, 4.2.1.74), encoded by kb|g.236173.CDS.390 or kb|g.236173.CDS.366 or kb|g.236173.CDS.91.
- (S)-3-Hydroxybutyryl-CoA <=> Crotonyl-CoA + H2O in the cytoplasm. (S)-3-Hydroxybutanoyl-CoA hydro-lyase (EC 4.2.1.17), encoded by kb|g.236173.CDS.390 or kb|g.236173.CDS.366 or kb|g.236173.CDS.91.
- (S)-Hydroxyhexanoyl-CoA <=> H2O + (2E)-Hexenoyl-CoA in the cytoplasm. (S)-Hydroxyhexanoyl-CoA hydro-lyase (EC 4.2.1.17, 4.2.1.74), encoded by kb|g.236173.CDS.390 or kb|g.236173.CDS.366 or kb|g.236173.CDS.91.
- 2-methyl-3-hydroxy-butyryl-CoA <=> H2O + Tiglyl-CoA in the cytoplasm. (2S,3S)-3-Hydroxy-2-methylbutanoyl-CoA hydro-liase (EC 4.2.1.17), encoded by kb|g.236173.CDS.390 or kb|g.236173.CDS.366 or kb|g.236173.CDS.91.
- (S)-3-Hydroxyhexadecanoyl-CoA <=> H2O + (2E)-Hexadecenoyl-CoA in the cytoplasm. (S)-3-Hydroxyhexadecanoyl-CoA hydro-lyase (EC 4.2.1.17, 4.2.1.74), encoded by kb|g.236173.CDS.390 or kb|g.236173.CDS.366 or kb|g.236173.CDS.91.
- (S)-Hydroxyoctanoyl-CoA <=> H2O + (2E)-Octenoyl-CoA in the cytoplasm. (S)-Hydroxyoctanoyl-CoA hydro-lyase (EC 4.2.1.17, 4.2.1.74), encoded by kb|g.236173.CDS.390 or kb|g.236173.CDS.366 or kb|g.236173.CDS.91.